Carbon metabolism - Methylobacterium fujisawaense
KEGG pathway mfuj01200
Organism: Methylobacterium fujisawaense (Prokaryotes > Bacteria > Alphaproteobacteria > Methylobacterium)
Derived from the reference map by orthology, which does not show that the pathway is active here.
Only part of this genome's gene assignments is listed here.
Class: Pathway map

[Formaldehyde assimilation, serine pathway (module M00346, complete in this genome)]
(1) Glycine => L-Serine. 5,10-Methylenetetrahydrofolate + Glycine + H2O <=> Tetrahydrofolate + L-Serine (R00945, EC 2.1.2.1). Catalysed by glycine hydroxymethyltransferase: glyA (ABC766_19585).
(2) L-Serine => Hydroxypyruvate. L-Serine + Glyoxylate <=> Hydroxypyruvate + Glycine (R00588, EC 2.6.1.45). Catalysed by alanine-glyoxylate transaminase / serine-glyoxylate transaminase / serine-pyruvate transaminase: ABC766_21010.
(3) Hydroxypyruvate => D-Glycerate. Reaction R01388.
(4) D-Glycerate => 2-Phospho-D-glycerate. D-Glycerate + ATP <=> 2-Phospho-D-glycerate + ADP (R08572, EC 2.7.1.165). Catalysed by glycerate 2-kinase: ABC766_10060.
(5) 2-Phospho-D-glycerate <=> Phosphoenolpyruvate. 2-Phospho-D-glycerate <=> Phosphoenolpyruvate + H2O (R00658, EC 4.2.1.11). Catalysed by enolase 1/2/3: eno (ABC766_04170).
(6) Phosphoenolpyruvate => Oxaloacetate. Orthophosphate + Oxaloacetate <=> H2O + Phosphoenolpyruvate + CO2 (R00345, EC 4.1.1.31). Catalysed by phosphoenolpyruvate carboxylase: ABC766_21040.
(7) Oxaloacetate <=> (S)-Malate. (S)-Malate + NAD+ <=> Oxaloacetate + NADH + H+ (R00342, EC 1.1.1.37). Catalysed by malate dehydrogenase: mdh (ABC766_04495).
(8) (S)-Malate => L-Malyl-CoA. ATP + (S)-Malate + CoA <=> ADP + Orthophosphate + L-Malyl-CoA (R01256, EC 6.2.1.9). Catalysed by malate-CoA ligase subunit alpha: sucD (ABC766_21035).
(9) L-Malyl-CoA <=> Glyoxylate. L-Malyl-CoA <=> Acetyl-CoA + Glyoxylate (R00473, EC 4.1.3.24). Catalysed by malyl-CoA/(S)-citramalyl-CoA lyase: ABC766_21045.
(10) Glyoxylate => Glycine. Reaction R00588 (ABC766_21010), as in step 2 of module M00346.

[Glycolysis, core module involving three-carbon compounds (module M00002, complete in this genome)]
(1) Glycerone phosphate <=> D-Glyceraldehyde 3-phosphate. D-Glyceraldehyde 3-phosphate <=> Glycerone phosphate (R01015, EC 5.3.1.1). Catalysed by triosephosphate isomerase (TIM): tpiA (ABC766_23980).
(2) D-Glyceraldehyde 3-phosphate <=> 3-Phospho-D-glyceroyl phosphate. D-Glyceraldehyde 3-phosphate + Orthophosphate + NAD+ <=> 3-Phospho-D-glyceroyl phosphate + NADH + H+ (R01061, EC 1.2.1.12). Catalysed by glyceraldehyde 3-phosphate dehydrogenase (phosphorylating): gap (ABC766_09890).
(3) 3-Phospho-D-glyceroyl phosphate <=> 3-Phospho-D-glycerate. Reaction R01512.
(4) 3-Phospho-D-glycerate <=> 2-Phospho-D-glycerate. 2-Phospho-D-glycerate <=> 3-Phospho-D-glycerate (R01518, EC 5.4.2.12). Catalysed by 2,3-bisphosphoglycerate-independent phosphoglycerate mutase: gpmI (ABC766_15615), gpmI (ABC766_33020).
(5) 2-Phospho-D-glycerate <=> Phosphoenolpyruvate. Reaction R00658 (eno), as in step 5 of module M00346.
(6) Phosphoenolpyruvate => Pyruvate. ATP + Pyruvate <=> ADP + Phosphoenolpyruvate (R00200, EC 2.7.1.40). Catalysed by pyruvate kinase: pyk (ABC766_10050), pyk (ABC766_22555).

[Pentose phosphate pathway, oxidative phase, glucose-6P => ribulose-5P (module M00006, complete in this genome)]
(1) beta-D-Glucose 6-phosphate => D-Glucono-1,5-lactone 6-phosphate. beta-D-Glucose 6-phosphate + NADP+ <=> D-Glucono-1,5-lactone 6-phosphate + NADPH + H+ (R02736, EC 1.1.1.363, 1.1.1.49). Catalysed by glucose-6-phosphate 1-dehydrogenase: zwf (ABC766_17445), zwf (ABC766_19845). Alternatively: beta-D-Glucose 6-phosphate + NAD+ <=> D-Glucono-1,5-lactone 6-phosphate + NADH + H+ (R10907, EC 1.1.1.363). Catalysed by glucose-6-phosphate 1-dehydrogenase: zwf.
(2) D-Glucono-1,5-lactone 6-phosphate => 6-Phospho-D-gluconate. D-Glucono-1,5-lactone 6-phosphate + H2O <=> 6-Phospho-D-gluconate (R02035, EC 3.1.1.31). Catalysed by 6-phosphogluconolactonase: pgl (ABC766_28270).
(3) 6-Phospho-D-gluconate => D-Ribulose 5-phosphate. 6-Phospho-D-gluconate + NADP+ <=> D-Ribulose 5-phosphate + CO2 + NADPH + H+ (R01528, EC 1.1.1.44). Catalysed by 6-phosphogluconate dehydrogenase: gnd (ABC766_28275). Alternatively: 6-Phospho-D-gluconate + NAD+ <=> D-Ribulose 5-phosphate + CO2 + NADH + H+ (R10221, EC 1.1.1.343). Catalysed by 6-phosphogluconate dehydrogenase: gnd.

[Citrate cycle, second carbon oxidation, 2-oxoglutarate => oxaloacetate (module M00011, complete in this genome)]
(1) 2-Oxoglutarate + Enzyme N6-(lipoyl)lysine => [Dihydrolipoyllysine-residue succinyltransferase] S-succinyldihydrolipoyllysine. Reaction R00621 then R03316 or R01700.
(2) [Dihydrolipoyllysine-residue succinyltransferase] S-succinyldihydrolipoyllysine => Succinyl-CoA + Enzyme N6-(dihydrolipoyl)lysine. Succinyl-CoA + Enzyme N6-(dihydrolipoyl)lysine <=> CoA + [Dihydrolipoyllysine-residue succinyltransferase] S-succinyldihydrolipoyllysine (R02570, EC 2.3.1.61). Catalysed by 2-oxoglutarate dehydrogenase E2 component (dihydrolipoamide succinyltransferase): odhB (ABC766_04470).
(3) Enzyme N6-(dihydrolipoyl)lysine => Enzyme N6-(lipoyl)lysine. Enzyme N6-(dihydrolipoyl)lysine + NAD+ <=> Enzyme N6-(lipoyl)lysine + NADH + H+ (R07618, EC 1.8.1.4). Catalysed by dihydrolipoyl dehydrogenase: ABC766_20740.
(4) Succinyl-CoA <=> Succinate. Reaction R00405 or R00432 or R00727 or R10343.
(5) Succinate <=> Fumarate. Quinone + Succinate <=> Hydroquinone + Fumarate (R02164, EC 1.3.5.1). Catalysed by succinate dehydrogenase flavoprotein subunit: sdhA (ABC766_06985); succinate dehydrogenase cytochrome b subunit: sdhC (ABC766_06995); succinate dehydrogenase membrane anchor subunit: sdhD (ABC766_06990).
(6) Fumarate <=> (S)-Malate. (S)-Malate <=> Fumarate + H2O (R01082, EC 4.2.1.2). Catalysed by fumarate hydratase, class II: fumC (ABC766_14475), fumC (ABC766_16300).
(7) (S)-Malate => Oxaloacetate. Reaction R00342 (mdh), as in step 7 of module M00346. Alternatively: (S)-Malate + Quinone <=> Oxaloacetate + Hydroquinone (R00361, EC 1.1.5.4). Catalysed by malate dehydrogenase (quinone): mqo (ABC766_08235), mqo (ABC766_14490).

[Entner-Doudoroff pathway, glucose-6P => glyceraldehyde-3P + pyruvate (module M00008, complete in this genome)]
(1) beta-D-Glucose 6-phosphate => D-Glucono-1,5-lactone 6-phosphate. Reaction R02736 (zwf), as in step 1 of module M00006.
(2) D-Glucono-1,5-lactone 6-phosphate => 6-Phospho-D-gluconate. Reaction R02035 (pgl), as in step 2 of module M00006.
(3) 6-Phospho-D-gluconate => 2-Dehydro-3-deoxy-6-phospho-D-gluconate. 6-Phospho-D-gluconate <=> 2-Dehydro-3-deoxy-6-phospho-D-gluconate + H2O (R02036, EC 4.2.1.12). Catalysed by phosphogluconate dehydratase: edd (ABC766_22210).
(4) 2-Dehydro-3-deoxy-6-phospho-D-gluconate <=> D-Glyceraldehyde 3-phosphate + Pyruvate (R05605, EC 4.1.2.14). Catalysed by 2-dehydro-3-deoxyphosphogluconate aldolase / (4S)-4-hydroxy-2-oxoglutarate aldolase: eda (ABC766_22205).

[Citrate cycle, first carbon oxidation, oxaloacetate => 2-oxoglutarate (module M00010, complete in this genome)]
(1) Oxaloacetate + Acetyl-CoA <=> Citrate. Citrate + CoA <=> Acetyl-CoA + H2O + Oxaloacetate (R00351, EC 2.3.3.1). Catalysed by citrate synthase: gltA (ABC766_30235).
(2) Citrate => Isocitrate. Citrate <=> cis-Aconitate + H2O (R01325, EC 4.2.1.3). Catalysed by aconitate hydratase A / 2-methylisocitrate dehydratase: acnA (ABC766_21435). Then: Isocitrate <=> cis-Aconitate + H2O (R01900, EC 4.2.1.3). Catalysed by aconitate hydratase A / 2-methylisocitrate dehydratase: acnA. Alternatively: Citrate <=> Isocitrate (R01324, EC 4.2.1.3). Catalysed by aconitate hydratase A / 2-methylisocitrate dehydratase: acnA.
(3) Isocitrate => 2-Oxoglutarate. Isocitrate + NADP+ <=> Oxalosuccinate + NADPH + H+ (R01899, EC 1.1.1.42). Catalysed by isocitrate dehydrogenase: ABC766_10995. Then: Oxalosuccinate <=> 2-Oxoglutarate + CO2 (R00268, EC 1.1.1.42). Catalysed by isocitrate dehydrogenase: ABC766_10995. Alternatively: Isocitrate + NADP+ <=> 2-Oxoglutarate + CO2 + NADPH + H+ (R00267, EC 1.1.1.42). Catalysed by isocitrate dehydrogenase: ABC766_10995.

[Ethylmalonyl pathway (module M00373, partly present)]
(1) Acetyl-CoA <=> Acetoacetyl-CoA. 2 Acetyl-CoA <=> CoA + Acetoacetyl-CoA (R00238, EC 2.3.1.9). Catalysed by acetyl-CoA C-acetyltransferase: ABC766_05745, bktB (ABC766_16620).
(2) Acetoacetyl-CoA <=> (R)-3-Hydroxybutanoyl-CoA. Reaction R01977.
(3) (R)-3-Hydroxybutanoyl-CoA <=> Crotonoyl-CoA. (R)-3-Hydroxybutanoyl-CoA <=> Crotonoyl-CoA + H2O (R03027, EC 4.2.1.55). Catalysed by 3-hydroxybutyryl-CoA dehydratase: croR (ABC766_13650).
(4) Crotonoyl-CoA => (2S)-Ethylmalonyl-CoA. (2S)-Ethylmalonyl-CoA + NADP+ <=> Crotonoyl-CoA + CO2 + NADPH + H+ (R09291, EC 1.3.1.85). Catalysed by crotonyl-CoA carboxylase/reductase: ccrA (ABC766_03585).
(5) (2S)-Ethylmalonyl-CoA <=> (2R)-Ethylmalonyl-CoA (R09979, EC 5.1.99.1). Catalysed by methylmalonyl-CoA/ethylmalonyl-CoA epimerase: mce (ABC766_30160).
(6) (2R)-Ethylmalonyl-CoA <=> (2S)-Methylsuccinyl-CoA (R09292, EC 5.4.99.63). Catalysed by ethylmalonyl-CoA mutase: ABC766_03580.
(7) (2S)-Methylsuccinyl-CoA => 2-Methylfumaryl-CoA. Reaction R09293.
(8) 2-Methylfumaryl-CoA <=> L-erythro-3-Methylmalyl-CoA. Reaction R05076.
(9) L-erythro-3-Methylmalyl-CoA <=> Propanoyl-CoA + Glyoxylate. Propanoyl-CoA + Glyoxylate <=> L-erythro-3-Methylmalyl-CoA (R00934, EC 4.1.3.24). Catalysed by malyl-CoA/(S)-citramalyl-CoA lyase: ABC766_21045.
(10) Glyoxylate <=> L-Malyl-CoA. Reaction R00473 (ABC766_21045), as in step 9 of module M00346.
(11) L-Malyl-CoA => (S)-Malate. Reaction R10612.
(12) From the product of step 9: Propanoyl-CoA => (S)-Methylmalonyl-CoA. ATP + Propanoyl-CoA + HCO3- <=> ADP + Orthophosphate + (S)-Methylmalonyl-CoA (R01859, EC 6.4.1.3). Catalysed by propionyl-CoA carboxylase alpha subunit: ABC766_26545.
(13) (S)-Methylmalonyl-CoA => (R)-Methylmalonyl-CoA. (R)-Methylmalonyl-CoA <=> (S)-Methylmalonyl-CoA (R02765, EC 5.1.99.1). Catalysed by methylmalonyl-CoA/ethylmalonyl-CoA epimerase: mce.
(14) (R)-Methylmalonyl-CoA => Succinyl-CoA. Reaction R00833.

[Reductive pentose phosphate cycle (Calvin cycle) (module M00165, partly present)]
(1) CO2 + D-Ribulose 1,5-bisphosphate => 3-Phospho-D-glycerate. Reaction R00024.
(2) 3-Phospho-D-glycerate <=> 3-Phospho-D-glyceroyl phosphate. Reaction R01512.
(3) 3-Phospho-D-glyceroyl phosphate <=> D-Glyceraldehyde 3-phosphate. Reaction R01061 (gap), as in step 2 of module M00002.
(4) D-Glyceraldehyde 3-phosphate <=> Glycerone phosphate. Reaction R01015 (tpiA), as in step 1 of module M00002.
(5) D-Glyceraldehyde 3-phosphate + Glycerone phosphate <=> D-Fructose 1,6-bisphosphate. D-Fructose 1,6-bisphosphate <=> Glycerone phosphate + D-Glyceraldehyde 3-phosphate (R01068, EC 4.1.2.13). Catalysed by fructose-bisphosphate aldolase, class II: fba (ABC766_09910).
(6) D-Fructose 1,6-bisphosphate => D-Fructose 6-phosphate. D-Fructose 1,6-bisphosphate + H2O <=> D-Fructose 6-phosphate + Orthophosphate (R00762, EC 3.1.3.11). Catalysed by fructose-1,6-bisphosphatase II / sedoheptulose-1,7-bisphosphatase: glpX (ABC766_25720).
(7) D-Fructose 6-phosphate + D-Glyceraldehyde 3-phosphate <=> D-Erythrose 4-phosphate + D-Xylulose 5-phosphate. Reaction R01067.
(8) D-Erythrose 4-phosphate + Glycerone phosphate => Sedoheptulose 1,7-bisphosphate. Sedoheptulose 1,7-bisphosphate <=> Glycerone phosphate + D-Erythrose 4-phosphate (R01829, EC 4.1.2.13). Catalysed by fructose-bisphosphate aldolase, class II: fba.
(9) From the product of step 7: D-Erythrose 4-phosphate + D-Fructose 6-phosphate <=> Sedoheptulose 7-phosphate + D-Glyceraldehyde 3-phosphate. Reaction R08575.
(10) From the product of step 8: Sedoheptulose 1,7-bisphosphate => Sedoheptulose 7-phosphate. Sedoheptulose 1,7-bisphosphate + H2O <=> Sedoheptulose 7-phosphate + Orthophosphate (R01845, EC 3.1.3.11, 3.1.3.37). Catalysed by fructose-1,6-bisphosphatase II / sedoheptulose-1,7-bisphosphatase: glpX.
(11) Sedoheptulose 7-phosphate + D-Glyceraldehyde 3-phosphate <=> D-Ribose 5-phosphate + D-Xylulose 5-phosphate. Reaction R01641.
(12) D-Ribose 5-phosphate <=> D-Ribulose 5-phosphate (R01056, EC 5.3.1.6). Catalysed by ribose 5-phosphate isomerase A: rpiA (ABC766_26800).
(13) From the product of step 11: D-Xylulose 5-phosphate <=> D-Ribulose 5-phosphate. D-Ribulose 5-phosphate <=> D-Xylulose 5-phosphate (R01529, EC 5.1.3.1). Catalysed by ribulose-phosphate 3-epimerase: rpe (ABC766_21545).
(14) D-Ribulose 5-phosphate => D-Ribulose 1,5-bisphosphate. Reaction R01523.

[Further reactions]
Acetyl-CoA => Malonyl-CoA. ATP + Acetyl-CoA + HCO3- <=> ADP + Orthophosphate + Malonyl-CoA (R00742, EC 6.4.1.2). Catalysed by acetyl-CoA carboxylase, biotin carboxylase subunit: accC (ABC766_26770); acetyl-CoA carboxylase carboxyl transferase subunit beta: accD (ABC766_22435); acetyl-CoA carboxylase biotin carboxyl carrier protein: accB (ABC766_26775).
3-Hydroxypropionyl-CoA => Propenoyl-CoA. 3-Hydroxypropionyl-CoA <=> Propenoyl-CoA + H2O (R03045, EC 4.2.1.17). Catalysed by 3-hydroxyacyl-CoA dehydrogenase / enoyl-CoA hydratase / 3-hydroxybutyryl-CoA epimerase: ABC766_10945.
(3S)-Citramalyl-CoA <=> Acetyl-CoA + Pyruvate (R00237, EC 4.1.3.25). Catalysed by malyl-CoA/(S)-citramalyl-CoA lyase: ABC766_21045.
Crotonoyl-CoA <=> (S)-3-Hydroxybutanoyl-CoA. (S)-3-Hydroxybutanoyl-CoA <=> Crotonoyl-CoA + H2O (R03026, EC 4.2.1.17). Catalysed by 3-hydroxyacyl-CoA dehydrogenase / enoyl-CoA hydratase / 3-hydroxybutyryl-CoA epimerase: ABC766_10945.
(S)-3-Hydroxybutanoyl-CoA <=> Acetoacetyl-CoA. (S)-3-Hydroxybutanoyl-CoA + NAD+ <=> Acetoacetyl-CoA + NADH + H+ (R01975, EC 1.1.1.35). Catalysed by 3-hydroxyacyl-CoA dehydrogenase / enoyl-CoA hydratase / 3-hydroxybutyryl-CoA epimerase: ABC766_10945; 3-hydroxyacyl-CoA dehydrogenase: ABC766_03800.
Pyruvate => Phosphoenolpyruvate. ATP + Pyruvate + Orthophosphate <=> AMP + Phosphoenolpyruvate + Diphosphate (R00206, EC 2.7.9.1). Catalysed by pyruvate, orthophosphate dikinase: ppdK (ABC766_26270).
Glyoxylate + L-Glutamate => 2-Oxoglutarate + Glycine. Glycine + 2-Oxoglutarate <=> Glyoxylate + L-Glutamate (R00372, EC 2.6.1.44). Catalysed by alanine-glyoxylate transaminase / serine-glyoxylate transaminase / serine-pyruvate transaminase: ABC766_21010.
Glyoxylate => Glycine. L-Alanine + Glyoxylate <=> Pyruvate + Glycine (R00369, EC 2.6.1.44). Catalysed by alanine-glyoxylate transaminase / serine-glyoxylate transaminase / serine-pyruvate transaminase: ABC766_21010.
Glycine => Ammonia. Glycine + Tetrahydrofolate + NAD+ <=> 5,10-Methylenetetrahydrofolate + Ammonia + CO2 + NADH + H+ (R01221, EC 1.4.1.27). Catalysed by dihydrolipoyl dehydrogenase: ABC766_20740.
Formylmethanofuran => 5-Formyl-5,6,7,8-tetrahydromethanopterin. Formylmethanofuran + 5,6,7,8-Tetrahydromethanopterin <=> Methanofuran + 5-Formyl-5,6,7,8-tetrahydromethanopterin (R03390, EC 2.3.1.101). Catalysed by formylmethanofuran--tetrahydromethanopterin N-formyltransferase: fhcD (ABC766_06655).
5-Formyl-5,6,7,8-tetrahydromethanopterin <=> 5,10-Methenyltetrahydromethanopterin. 5,10-Methenyltetrahydromethanopterin + H2O <=> 5-Formyl-5,6,7,8-tetrahydromethanopterin + H+ (R03464, EC 3.5.4.27). Catalysed by methenyltetrahydromethanopterin cyclohydrolase: mch (ABC766_06625).
Acetyl phosphate <=> Acetyl-CoA. Acetyl-CoA + Orthophosphate <=> CoA + Acetyl phosphate (R00230, EC 2.3.1.8). Catalysed by phosphate acetyltransferase: ABC766_19005.
Formate + Tetrahydrofolate => 10-Formyltetrahydrofolate. Tetrahydrofolate + Formate + ATP <=> ADP + Orthophosphate + 10-Formyltetrahydrofolate (R00943, EC 6.3.4.3). Catalysed by formate--tetrahydrofolate ligase: ABC766_18365.
10-Formyltetrahydrofolate => 5,10-Methenyltetrahydrofolate. 5,10-Methenyltetrahydrofolate + H2O <=> 10-Formyltetrahydrofolate + H+ (R01655, EC 3.5.4.9). Catalysed by methenyltetrahydrofolate cyclohydrolase: fchA (ABC766_21025).
5,10-Methylenetetrahydrofolate => 5-Methyltetrahydrofolate. 5-Methyltetrahydrofolate + NAD+ <=> 5,10-Methylenetetrahydrofolate + NADH + H+ (R07168, EC 1.5.1.54). Catalysed by methylenetetrahydrofolate reductase (NADH): metF (ABC766_29215).
Oxaloacetate => Phosphoenolpyruvate. ATP + Oxaloacetate <=> ADP + Phosphoenolpyruvate + CO2 (R00341, EC 4.1.1.49). Catalysed by phosphoenolpyruvate carboxykinase (ATP): ABC766_23770.
Dihydrolipoylprotein => Lipoylprotein. Dihydrolipoylprotein + NAD+ <=> Lipoylprotein + NADH + H+ (R03815, EC 1.8.1.4). Catalysed by dihydrolipoyl dehydrogenase: ABC766_20740.
O-Phospho-L-serine => L-Serine. O-Phospho-L-serine + H2O <=> L-Serine + Orthophosphate (R00582, EC 3.1.3.3). Catalysed by phosphoserine phosphatase: serB (ABC766_15890).
L-Serine => O-Acetyl-L-serine. L-Serine + Acetyl-CoA <=> O-Acetyl-L-serine + CoA (R00586, EC 2.3.1.30). Catalysed by serine O-acetyltransferase: ABC766_12030.
(Z)-But-2-ene-1,2,3-tricarboxylate <=> (2S,3R)-3-Hydroxybutane-1,2,3-tricarboxylate. (2S,3R)-3-Hydroxybutane-1,2,3-tricarboxylate <=> (Z)-But-2-ene-1,2,3-tricarboxylate + H2O (R04425, EC 4.2.1.99). Catalysed by aconitate hydratase A / 2-methylisocitrate dehydratase: acnA.
Pyruvate => Acetyl-CoA. Pyruvate + CoA + NAD+ <=> Acetyl-CoA + CO2 + NADH + H+ (R00209, EC 1.2.1.104). Catalysed by pyruvate dehydrogenase E1 component subunit alpha: pdhA (ABC766_04150); pyruvate dehydrogenase E1 component: mdeB (ABC766_11370); dihydrolipoyl dehydrogenase: ABC766_20740; pyruvate dehydrogenase E2 component (dihydrolipoyllysine-residue acetyltransferase): ABC766_04130.
2-Oxoglutarate => Succinyl-CoA. 2-Oxoglutarate + CoA + NAD+ <=> Succinyl-CoA + CO2 + NADH + H+ (R08549, EC 1.2.1.105). Catalysed by dihydrolipoyl dehydrogenase: ABC766_20740; 2-oxoglutarate dehydrogenase E2 component (dihydrolipoamide succinyltransferase): odhB.
L-Serine => Ammonia + Pyruvate. L-Serine <=> Pyruvate + Ammonia (R00220, EC 4.3.1.19). Catalysed by threonine dehydratase: ilvA (ABC766_06110).
Formate => CO2. Formate + NAD+ <=> H+ + CO2 + NADH (R00519, EC 1.17.1.9). Catalysed by formate dehydrogenase major subunit: fdnG (ABC766_03645), fdhF (ABC766_13865); formate dehydrogenase subunit gamma: ABC766_13875.
Formaldehyde => Formate. S-Formylglutathione + H2O <=> Formate + Glutathione (R00527, EC 3.1.2.12). Catalysed by S-formylglutathione hydrolase: fghA (ABC766_09325).
Formaldehyde => 5,10-Methylenetetrahydromethanopterin. 5,6,7,8-Tetrahydromethanopterin + Formaldehyde <=> 5,10-Methylenetetrahydromethanopterin + H2O (R08058, EC 4.2.1.147). Catalysed by 5,6,7,8-tetrahydromethanopterin hydro-lyase: fae (ABC766_30405).
Formamide => Formate + Ammonia. Formamide + H2O <=> Formate + Ammonia (R00524, EC 3.5.1.49). Catalysed by formamidase: fmdA (ABC766_11895).
Links beta-D-Glucose and D-Glucono-1,5-lactone. beta-D-Glucose + NAD+ <=> D-Glucono-1,5-lactone + NADH + H+ (R01520, EC 1.1.1.47). Catalysed by glucose 1-dehydrogenase: ABC766_31575.
D-Glucono-1,5-lactone => D-Gluconic acid. D-Glucono-1,5-lactone + H2O <=> D-Gluconic acid (R01519, EC 3.1.1.17). Catalysed by gluconolactonase: ABC766_12225, ABC766_12345.
Links beta-D-Glucose and D-Glucono-1,5-lactone. beta-D-Glucose + NADP+ <=> D-Glucono-1,5-lactone + NADPH + H+ (R01521, EC 1.1.1.47). Catalysed by glucose 1-dehydrogenase: ABC766_31575.

[Modules complete in this genome]
Cysteine biosynthesis, serine => cysteine (M00021)
Formaldehyde assimilation, serine pathway (M00346)
Citrate cycle, first carbon oxidation, oxaloacetate => 2-oxoglutarate (M00010)
Citrate cycle, second carbon oxidation, 2-oxoglutarate => oxaloacetate (M00011)
Glycolysis, core module involving three-carbon compounds (M00002)
Pentose phosphate pathway, oxidative phase, glucose-6P => ribulose-5P (M00006)
Pentose phosphate pathway, non-oxidative phase, fructose-6P => ribose-5P (M00007)
Entner-Doudoroff pathway, glucose-6P => glyceraldehyde-3P + pyruvate (M00008)
Phosphate acetyltransferase-acetate kinase pathway, acetyl-CoA => acetate (M00579)
CAM (Crassulacean acid metabolism), dark (M00168)
Pyruvate oxidation, pyruvate => acetyl-CoA (M00307)
CAM (Crassulacean acid metabolism), light (M00169)
